peptidoglycan biosynthesis II (staphylococci) in an organism or community that the file does not name
Subsystem of output_orthofinder_from_CFT073 (PaulineGHG/aucomana), a genome-scale metabolic model of an organism or community that the file does not name. It holds 3 reactions and 5 genes.

1. Penicillin-binding protein 6B precursor
   2 a peptidoglycan dimer (S. aureus) => a peptidoglycan with D,D cross-link (S. aureus) + D-alanine  (cytosol)
   Genes: (LF82_0431) or (LF82_0429) or (LF82_0432)

2. Phospho-N-acetylmuramoyl-pentapeptide- transferase
   UDP-N-acetyl-α-D-muramoyl-L-alanyl-γ-D-glutamyl-L-lysyl-D-alanyl-D-alanine + di-trans,octa-cis-undecaprenyl phosphate <=> undecaprenyl-diphospho-N-acetylmuramoyl-L-alanyl-γ-D-glutamyl-L-lysyl- D-alanyl-D-alanine + UMP  (cytosol)
   Genes: LF82_1388

3. UDP-N-acetylglucosamine--N-acetylmuramyl- (Pentapeptide) pyrophosphoryl-undecaprenol N-acetylglucosamine transferase
   undecaprenyl-diphospho-N-acetylmuramoyl-L-alanyl-γ-D-glutamyl-L-lysyl- D-alanyl-D-alanine + UDP-N-acetyl-α-D-glucosamine => H+ + ditrans,octacis-undecaprenyldiphospho-N-acetyl-(N-acetyl-β-D-glucosaminyl)muramoyl-L-alanyl-γ-D-glutamyl-L-lysyl-D-alanyl-D-alanine + UDP  (cytosol)
   Genes: LF82_1421